Cell Envelope Biosynthesis in Nocardioides sp. T5
Subsystem of Nocardioides sp. T5 (Dengtongchu/Genome-metabolic-model), a genome-scale metabolic model of Nocardioides sp. T5. It holds 48 reactions and 32 genes.
The model file names no subsystems; reactions are grouped by the subsystem or pathway that their identifiers have in BiGG, VMH, KEGG or MetaCyc, so a group may be only a fragment of its pathway.

- 2 D-Alanine + ATP ⇌ ADP + D-Alanyl-D-alanine + H+ + Phosphate in the cytosol. D-alanine-D-alanine ligase (reversible) (EC 6.3.2.4), encoded by XPB92910_1 or XPB93118_1.
- D-Alanyl-D-alanine + ATP + UDP-N-acetylmuramoyl-L-alanyl-D-gamma-glutamyl-meso-2,6-diaminopimelate → ADP + H+ + Phosphate + UDP-N-acetylmuramoyl-L-alanyl-D-glutamyl-meso-2,6-diaminopimeloyl-D-alanyl-D-alanine in the cytosol. UDP-N-acetylmuramoyl-L-alanyl-D-glutamyl-meso-2,6-diaminopimeloyl-D-alanyl-D-alanine synthetase (EC 6.3.2.10), encoded by XPB92916_1.
- Undecaprenyl phosphate + UDP-N-acetylmuramoyl-L-alanyl-D-glutamyl-meso-2,6-diaminopimeloyl-D-alanyl-D-alanine → Undecaprenyl-diphospho-N-acetylmuramoyl-L-alanyl-D-glutamyl-meso-2,6-diaminopimeloyl-D-alanyl-D-alanine + UMP in the cytosol. Phospho-N-acetylmuramoyl-pentapeptide-transferase (meso-2,6-diaminopimelate) (EC 2.7.8.13), encoded by XPB92915_1.
- UDP-N-acetyl-D-glucosamine + Undecaprenyl-diphospho-N-acetylmuramoyl-L-alanyl-D-glutamyl-meso-2,6-diaminopimeloyl-D-alanyl-D-alanine → H+ + Undecaprenyl-diphospho-N-acetylmuramoyl-(N-acetylglucosamine)-L-ala-D-glu-meso-2,6-diaminopimeloyl-D-ala-D-ala + UDP in the cytosol. UDP-N-acetylglucosamine-N-acetylmuramyl-(pentapeptide)pyrophosphoryl-undecaprenol N-acetylglucosamine transferase (EC 2.4.1.227), encoded by XPB92912_1.
- ATP [cytosol] + CoA [cytosol] + Decanoate (n-C10:0) [periplasm] + H+ [periplasm] → AMP [cytosol] + Decanoyl-CoA (n-C10:0CoA) [cytosol] + H+ [cytosol] + Diphosphate [cytosol]. Fatty-acid-CoA ligase (decanoate transport via vectoral Co-A coupling), encoded by XPB93857_1 or XPB94309_1.
- Decanoyl-CoA (n-C10:0CoA) + H2O → CoA + Decanoate (n-C10:0) + H+ in the cytosol. Fatty-acid-CoA thioesterase (decanoate) (EC 3.1.2.2), encoded by XPB96602_1.
- ATP [cytosol] + CoA [cytosol] + Dodecanoate (n-C12:0) [periplasm] + H+ [periplasm] → AMP [cytosol] + Dodecanoyl-CoA (n-C12:0CoA) [cytosol] + H+ [cytosol] + Diphosphate [cytosol]. Fatty-acid-CoA ligase (dodecanoate transport via vectoral Co-A coupling), encoded by XPB93857_1 or XPB94309_1.
- Dodecanoyl-CoA (n-C12:0CoA) + H2O → CoA + Dodecanoate (n-C12:0) + H+ in the cytosol. Fatty-acid-CoA thioesterase (dodecanoate) (EC 3.1.2.2), encoded by XPB96602_1.
- Acyl carrier protein + ATP + Dodecanoate (n-C12:0) → AMP + Dodecanoyl-ACP (n-C12:0ACP) + Diphosphate in the cytosol. Acyl-[acyl-carrier-protein] synthetase  (n-C12:0) (EC 6.2.1.), encoded by XPB95134_1 or XPB95517_1.
- Dodecanoyl-ACP (n-C12:0ACP) + H2O → Acyl carrier protein + Dodecanoate (n-C12:0) + H+ in the cytosol. Fatty-acyl-ACP hydrolase (EC 3.1.2.21), encoded by XPB93615_1 and XPB95089_1.
- Acyl carrier protein + ATP + Tetradecenoate (n-C14:1) → AMP + Diphosphate + Cis-tetradec-7-enoyl-[acyl-carrier protein] (n-C14:1) in the cytosol. Acyl-[acyl-carrier-protein] synthetase  (n-C14:1) (EC 6.2.1.20), encoded by XPB95134_1 or XPB95517_1.
- H2O + Cis-tetradec-7-enoyl-[acyl-carrier protein] (n-C14:1) → Acyl carrier protein + H+ + Tetradecenoate (n-C14:1) in the cytosol. Fatty-acyl-ACP hydrolase (EC 3.1.2.14), encoded by XPB93615_1 and XPB95089_1.
- Acyl carrier protein + ATP + Hexadecenoate (n-C16:1) → AMP + Cis-hexadec-9-enoyl-[acyl-carrier protein] (n-C16:1) + Diphosphate in the cytosol. Acyl-[acyl-carrier-protein] synthetase  (n-C16:1), encoded by XPB95134_1 or XPB95517_1.
- H2O + Cis-hexadec-9-enoyl-[acyl-carrier protein] (n-C16:1) → Acyl carrier protein + H+ + Hexadecenoate (n-C16:1) in the cytosol. Fatty-acyl-ACP hydrolase (EC 3.1.2.14), encoded by XPB93615_1 and XPB95089_1.
- Acyl carrier protein + ATP + Octanoate (n-C8:0) → AMP + Octanoyl-ACP (n-C8:0ACP) + Diphosphate in the cytosol. Acyl-[acyl-carrier-protein] synthetase  (n-C8:0) (EC 6.2.1.), encoded by XPB95134_1 or XPB95517_1.
- H2O + Octanoyl-ACP (n-C8:0ACP) → Acyl carrier protein + H+ + Octanoate (n-C8:0) in the cytosol. Fatty-acyl-ACP hydrolase (EC 3.1.2.21), no gene assigned.
- ATP [cytosol] + CoA [cytosol] + H+ [periplasm] + Tetradecanoate (n-C14:0) [periplasm] → AMP [cytosol] + H+ [cytosol] + Diphosphate [cytosol] + Tetradecanoyl-CoA (n-C14:0CoA) [cytosol]. Fatty-acid-CoA ligase (tetradecanoate transport via vectoral Co-A coupling), encoded by XPB93857_1 or XPB94309_1.
- H2O + Tetradecanoyl-CoA (n-C14:0CoA) → CoA + H+ + Tetradecanoate (n-C14:0) in the cytosol. Fatty-acid-CoA thioesterase (tetradecanoate) (EC 3.1.2.2), encoded by XPB95556_1 or XPB96602_1.
- ATP [cytosol] + CoA [cytosol] + H+ [periplasm] + Tetradecenoate (n-C14:1) [periplasm] → AMP [cytosol] + H+ [cytosol] + Diphosphate [cytosol] + Tetradecenoyl-CoA (n-C14:1CoA) [cytosol]. Fatty-acid-CoA ligase (tetradecenoate transport via vectoral Co-A coupling), encoded by XPB93857_1 or XPB94309_1.
- H2O + Tetradecenoyl-CoA (n-C14:1CoA) → CoA + H+ + Tetradecenoate (n-C14:1) in the cytosol. Fatty-acid-CoA thioesterase (tetradecenoate), encoded by XPB96602_1.
- ATP [cytosol] + CoA [cytosol] + H+ [periplasm] + Hexadecanoate (n-C16:0) [periplasm] → AMP [cytosol] + H+ [cytosol] + Palmitoyl-CoA (n-C16:0CoA) [cytosol] + Diphosphate [cytosol]. Fatty-acid-CoA ligase (hexadecanoate transport via vectoral Co-A coupling), encoded by XPB93857_1 or XPB94309_1.
- H2O + Palmitoyl-CoA (n-C16:0CoA) → CoA + H+ + Hexadecanoate (n-C16:0) in the cytosol. Fatty-acid-CoA thioesterase (hexadecanoate) (EC 3.1.2.2, 3.1.2.22), encoded by XPB95556_1 or XPB96602_1.
- ATP [cytosol] + CoA [cytosol] + H+ [periplasm] + Hexadecenoate (n-C16:1) [periplasm] → AMP [cytosol] + H+ [cytosol] + Hexadecenoyl-CoA (n-C16:1CoA) [cytosol] + Diphosphate [cytosol]. Fatty-acid-CoA ligase (hexadecenoate transport via vectoral Co-A coupling), encoded by XPB93857_1 or XPB94309_1.
- H2O + Hexadecenoyl-CoA (n-C16:1CoA) → CoA + H+ + Hexadecenoate (n-C16:1) in the cytosol. Fatty-acid-CoA thioesterase (hexadecenoate), encoded by XPB95556_1 or XPB96602_1.
- ATP [cytosol] + CoA [cytosol] + H+ [periplasm] + Octadecanoate (n-C18:0) [periplasm] → AMP [cytosol] + H+ [cytosol] + Diphosphate [cytosol] + Stearoyl-CoA (n-C18:0CoA) [cytosol]. Fatty-acid-CoA ligase (octadecanoate transport via vectoral Co-A coupling), encoded by XPB93857_1 or XPB94309_1.
- H2O + Stearoyl-CoA (n-C18:0CoA) → CoA + H+ + Octadecanoate (n-C18:0) in the cytosol. Fatty-acid-CoA thioesterase (octadecanoate) (EC 3.1.2.2), encoded by XPB96602_1.
- ATP [cytosol] + CoA [cytosol] + H+ [periplasm] + Octadecenoate (n-C18:1) [periplasm] → AMP [cytosol] + H+ [cytosol] + Octadecenoyl-CoA (n-C18:1CoA) [cytosol] + Diphosphate [cytosol]. Fatty-acid-CoA ligase (octadecenoate transport via vectoral Co-A coupling), encoded by XPB93857_1 or XPB94309_1.
- H2O + Octadecenoyl-CoA (n-C18:1CoA) → CoA + H+ + Octadecenoate (n-C18:1) in the cytosol. Fatty-acid-CoA thioesterase (octadecenoate), encoded by XPB96602_1.
- ATP [cytosol] + CoA [cytosol] + H+ [periplasm] + Hexanoate (n-C6:0) [periplasm] → AMP [cytosol] + H+ [cytosol] + Hexanoyl-CoA (n-C6:0CoA) [cytosol] + Diphosphate [cytosol]. Fatty-acid-CoA ligase (hexanoate transport via vectoral Co-A coupling), encoded by XPB93857_1 or XPB94309_1.
- H2O + Hexanoyl-CoA (n-C6:0CoA) → CoA + H+ + Hexanoate (n-C6:0) in the cytosol. Fatty-acid-CoA thioesterase (hexanoate), encoded by XPB96602_1.
- ATP [cytosol] + CoA [cytosol] + H+ [periplasm] + Octanoate (n-C8:0) [periplasm] → AMP [cytosol] + H+ [cytosol] + Octanoyl-CoA (n-C8:0CoA) [cytosol] + Diphosphate [cytosol]. Fatty-acid-CoA ligase (octanoate transport via vectoral Co-A coupling), encoded by XPB93857_1 or XPB94309_1.
- H2O + Octanoyl-CoA (n-C8:0CoA) → CoA + H+ + Octanoate (n-C8:0) in the cytosol. Fatty-acid-CoA thioesterase (octanoate), encoded by XPB96602_1.
- Acetyl-CoA + D-Glucosamine 1-phosphate → N-Acetyl-D-glucosamine 1-phosphate + CoA + H+ in the cytosol. Glucosamine-1-phosphate N-acetyltransferase (EC 2.3.1.157, 2.3.1.4), encoded by XPB93636_1.
- N-Acetyl-D-glucosamine 1-phosphate + H+ + UTP → Diphosphate + UDP-N-acetyl-D-glucosamine in the cytosol. UDP-N-acetylglucosamine diphosphorylase (EC 2.7.7.23), encoded by XPB93636_1 or XPB93642_1.
- Phosphoenolpyruvate + UDP-N-acetyl-D-glucosamine → Phosphate + UDP-N-acetyl-3-O-(1-carboxyvinyl)-D-glucosamine in the cytosol. UDP-N-acetylglucosamine 1-carboxyvinyltransferase (EC 2.5.1.7), encoded by XPB92482_1.
- H+ + NADPH + UDP-N-acetyl-3-O-(1-carboxyvinyl)-D-glucosamine → NADP+ + UDP-N-acetylmuramate in the cytosol. UDP-N-acetylenolpyruvoylglucosamine reductase (EC 1.3.1.98), encoded by XPB93742_1 or XPB95090_1.
- L-Alanine + ATP + UDP-N-acetylmuramate → ADP + H+ + Phosphate + UDP-N-acetylmuramoyl-L-alanine in the cytosol. UDP-N-acetylmuramoyl-L-alanine synthetase (EC 6.3.2.8), encoded by XPB92911_1.
- ATP + D-Glutamate + UDP-N-acetylmuramoyl-L-alanine → ADP + H+ + Phosphate + UDP-N-acetylmuramoyl-L-alanyl-D-glutamate in the cytosol. UDP-N-acetylmuramoyl-L-alanyl-D-glutamate synthetase (EC 6.3.2.9), encoded by XPB92914_1.
- Meso-2,6-Diaminoheptanedioate + ATP + UDP-N-acetylmuramoyl-L-alanyl-D-glutamate → ADP + H+ + Phosphate + UDP-N-acetylmuramoyl-L-alanyl-D-gamma-glutamyl-meso-2,6-diaminopimelate in the cytosol. UDP-N-acetylmuramoyl-L-alanyl-D-glutamyl-meso-2,6-diaminopimelate synthetase (EC 6.3.2.13), encoded by XPB96692_1.
- D-Glucose 1-phosphate + H+ + UTP → Diphosphate + UDPglucose in the cytosol. UTP-glucose-1-phosphate uridylyltransferase (irreversible) (EC 2.7.7.64, 2.7.7.9), encoded by XPB96324_1.
- D-Fructose 6-phosphate + L-Glutamine → D-Glucosamine 6-phosphate + L-Glutamate in the cytosol. Glutamine-fructose-6-phosphate transaminase (EC 2.6.1.16), encoded by XPB94346_1 or XPB95330_1.
- D-Glucosamine 1-phosphate ⇌ D-Glucosamine 6-phosphate in the cytosol. Phosphoglucosamine mutase (EC 5.4.2.10), encoded by XPB95324_1.
- D-Glutamate ⇌ L-Glutamate in the cytosol. Glutamate racemase (EC 5.1.1.3), encoded by XPB93346_1.
- GDP + H+ + D-Mannose 1-phosphate → GDP-D-mannose + Phosphate in the cytosol. Mannose-1-phosphate guanylyltransferase (GDP) (EC 2.7.7.22), encoded by XPB94738_1.
- GDP-D-mannose + H2O → GDP + H+ + D-Mannose in the cytosol. GDP-mannose mannosyl hydrolase, no gene assigned.
- H2O + 1D-myo-Inositol 1-phosphate → Myo-Inositol + Phosphate in the cytosol. Myo-inositol 1-phosphatase (EC 3.1.3.25), encoded by XPB92820_1 or XPB93601_1 or XPB95822_1 or XPB96568_1.
- H2O + Undecaprenyl diphosphate → H+ + Phosphate + Undecaprenyl phosphate in the cytosol. Undecaprenyl-diphosphatase, encoded by XPB96668_1.
Boundary reactions, extracellular space, leaves the system: Undecaprenyl phosphate.